MetaCyc:reactive oxygen species degradation in Arabidopsis thaliana
Subsystem of Model Exported from COBRA Toolbox (emilpaulitz/PCM), a genome-scale metabolic model of Arabidopsis thaliana. It holds 3 reactions and 7 genes.

- 2 H+, proton + 2 Superoxide <-> O2, oxygen + Hydrogen peroxide in the chloroplast. superoxide:superoxide oxidoreductase (EC 1.15.1.1), encoded by CFC21_006020 or CFC21_054699 or CFC21_095879 or CFC21_097966 or CFC21_107241 or CFC21_109353. Rhea 20696, 20697; KEGG R00275; MetaNetX MNXR191196.
- Hydrogen peroxide + 2 Glutathione -> 2 H2O, water + Glutathione disulfide in the chloroplast. glutathione:hydrogen-peroxide oxidoreductase (EC 1.11.1.9), encoded by GPX7. Rhea 16833, 16834; KEGG R00274; MetaNetX MNXR100446. Imported from aragem model, gpr from Uniprot
- 2 Hydrogen peroxide -> 2 H2O, water + O2, oxygen in the chloroplast. hydrogen-peroxide:hydrogen-peroxide oxidoreductase (EC 1.11.1.21, 1.11.1.6), no gene assigned. Rhea 20309, 20310; KEGG R00009; MetaNetX MNXR96455. Imported from aragem model, gpr from Uniprot